One subsystem of Lactobacillus rhamnosus strain Pen (Tjmoutinho/Lactobacillus), a genome-scale metabolic model of Lacticaseibacillus rhamnosus: 23 reactions and 30 genes.
The model file names no subsystems; reactions are grouped by the subsystem or pathway that their identifiers have in BiGG, VMH, KEGG or MetaCyc, so a group may be only a fragment of its pathway.

1. ATP:oxaloacetate carboxy-lyase (transphosphorylating;phosphoenolpyruvate-forming), EC 4.1.1.49
   ATP + Oxaloacetate → ADP + CO2 + Phosphoenolpyruvate  (cytosol)
   Genes: 47715_._277_._peg_._1287

2. ITP:oxaloacetate carboxy-lyase (adding ITP; phosphoenolpyruvate-forming), EC 4.1.1.32
   Oxaloacetate + ITP ⇌ CO2 + Phosphoenolpyruvate + IDP  (cytosol)
   Genes: 47715_._277_._peg_._1498

3. ATP:pyruvate 2-O-phosphotransferase, EC 2.7.1.40
   ATP + Pyruvate ⇌ ADP + Phosphoenolpyruvate + H+  (cytosol)
   Genes: 47715_._277_._peg_._1766

4. 2-phospho-D-glycerate hydro-lyase (phosphoenolpyruvate-forming), EC 4.2.1.11
   2-Phospho-D-glycerate ⇌ H2O + Phosphoenolpyruvate  (cytosol)
   Genes: 47715_._277_._peg_._2174

5. Salicin 6-phosphate glucohydrolase, EC 3.2.1.86
   H2O + Salicin-6P → beta-D-Glucose 6-phosphate + Saligenin  (cytosol)
   Genes: 47715_._277_._peg_._948 or 47715_._277_._peg_._948

6. beta-D-Glucose 6-phosphate ketol-isomerase, EC 5.3.1.9
   beta-D-Glucose 6-phosphate ⇌ D-fructose-6-phosphate  (cytosol)
   Genes: 47715_._277_._peg_._2018

7. ATP:beta-D-glucose 6-phosphotransferase, EC 2.7.1.1, 2.7.1.2
   ATP + beta-D-Glucose ⇌ ADP + H+ + beta-D-Glucose 6-phosphate  (cytosol)
   Genes: 47715_._277_._peg_._1467

8. alpha-D-Glucose 6-phosphate ketol-isomerase, EC 5.1.3.15, 5.3.1.9
   D-glucose-6-phosphate ⇌ beta-D-Glucose 6-phosphate  (cytosol)
   Genes: 47715_._277_._peg_._2018

9. D-Glyceraldehyde-3-phosphate:NAD+ oxidoreductase(phosphorylating), EC 1.2.1.12, 1.2.1.59
   NAD + Phosphate + Glyceraldehyde3-phosphate ⇌ NADH + H+ + 1,3-Bisphospho-D-glycerate  (cytosol)
   Genes: 47715_._277_._peg_._2177

10. ATP:3-phospho-D-glycerate 1-phosphotransferase, EC 2.7.2.3
   ATP + 3-Phosphoglycerate ⇌ ADP + 1,3-Bisphospho-D-glycerate  (cytosol)
   Genes: 47715_._277_._peg_._2176

11. 3-phospho-D-glycerate 1,2-phosphomutase, EC 5.4.2.1, 5.4.2.4
   H+ + 1,3-Bisphospho-D-glycerate ⇌ DPG  (cytosol)
   Genes: 47715_._277_._peg_._2196

12. GTP:oxaloacetate carboxy-lyase (adding GTP;phosphoenolpyruvate-forming), EC 4.1.1.32
   Oxaloacetate + GTP → CO2 + GDP + Phosphoenolpyruvate  (cytosol)
   Genes: 47715_._277_._peg_._1498

13. (S)-Lactate:NAD+ oxidoreductase, EC 1.1.1.27
   NAD + L-Lactate ⇌ NADH + Pyruvate + H+  (cytosol)
   Genes: (47715_._277_._peg_._1819 or 47715_._277_._peg_._2556 or 47715_._277_._peg_._509 or 47715_._277_._peg_._583) or (47715_._277_._peg_._1819 or 47715_._277_._peg_._2556 or 47715_._277_._peg_._509 or 47715_._277_._peg_._583)

14. pyruvate:thiamin diphosphate acetaldehydetransferase (decarboxylating), EC 1.2.4.1, 2.2.1.6, 4.1.1.1
   Pyruvate + TPP + H+ → CO2 + 2-Hydroxyethyl-ThPP  (cytosol)
   Genes: 47715_._277_._peg_._1268 or (47715_._277_._peg_._1822 and 47715_._277_._peg_._1823)

15. 2-(alpha-Hydroxyethyl)thiamine diphosphate:lipoamide, EC 1.2.4.1
   Lipoamide + 2-Hydroxyethyl-ThPP ⇌ TPP + S-Acetyldihydrolipoamide  (cytosol)
   Genes: 47715_._277_._peg_._1822 and 47715_._277_._peg_._1823

16. acetyl-CoA:enzyme N6-(dihydrolipoyl)lysine S-acetyltransferase, EC 2.3.1.12
   Acetyl-CoA + Dihydrolipoamide ⇌ CoA + S-Acetyldihydrolipoamide  (cytosol)
   Genes: 47715_._277_._peg_._1821

17. D-glyceraldehyde-3-phosphate aldose-ketose-isomerase, EC 5.3.1.1
   Glyceraldehyde3-phosphate ⇌ Glycerone-phosphate  (cytosol)
   Genes: 47715_._277_._peg_._2855 or 47715_._277_._peg_._2175

18. D-Glucose-1-phosphate:D-glucose-1-phosphate 6-phosphotransferase, EC 2.7.1.41
   2 H+ + 2 Glucose-1-phosphate ⇌ D-Glucose + alpha-D-glucose-1,6-biphosphate  (cytosol)
   Genes: 47715_._277_._peg_._112 or 47715_._277_._peg_._119 or 47715_._277_._peg_._399

19. D-glucose 1-epimerase, EC 5.1.3.3
   D-Glucose ⇌ beta-D-Glucose  (cytosol)
   Genes: 47715_._277_._peg_._1320 or 47715_._277_._peg_._2512

20. Arbutin 6-phosphate glucohydrolase, EC 3.2.1.86
   H2O + Arbutin-6P → Quinol + beta-D-Glucose 6-phosphate  (cytosol)
   Genes: 47715_._277_._peg_._948 or 47715_._277_._peg_._948

21. 2-Phospho-D-glycerate 2,3-phosphomutase, EC 5.4.2.1, 5.4.2.11, 5.4.2.12
   2-Phospho-D-glycerate ⇌ 3-Phosphoglycerate  (cytosol)
   Genes: 47715_._277_._peg_._1002 or 47715_._277_._peg_._777

22. Ethanol:NAD+ oxidoreductase, EC 1.1.1.1, 1.1.1.71
   NAD + Ethanol ⇌ NADH + H+ + Acetaldehyde  (cytosol)
   Genes: (47715_._277_._peg_._2406 or 47715_._277_._peg_._418) or (47715_._277_._peg_._2406 or 47715_._277_._peg_._418)

23. alpha-D-Glucose 1-phosphate 1,6-phosphomutase, EC 5.4.2.2, 5.4.2.5
   Glucose-1-phosphate ⇌ D-glucose-6-phosphate  (cytosol)
   Genes: 47715_._277_._peg_._2162

Subsystem: Glycolysis / Gluconeogenesis